A KEGG organism pathway
Organism: Sphingomonas sp. FARSPH (Prokaryotes > Bacteria > Alphaproteobacteria > Sphingomonas)
Derived from the reference map by orthology, which does not show that the pathway is active here.

[Reactions]
- Dolichyl phosphate D-mannose + [Protein]-L-serine => (Man)1 (Ser/Thr)1. Dolichyl phosphate D-mannose + [Protein]-L-serine <=> Dolichyl phosphate + G13027 (R07620, EC 2.4.1.109). Catalysed by dolichyl-phosphate-mannose-protein mannosyltransferase: DM480_04105.

This pathway is Mannose type O-glycan biosynthesis - Sphingomonas sp. FARSPH.
KEGG pathway sphf00515
Class: Metabolism > Glycan biosynthesis and metabolism
